"Purine and Pyrimidine Metabolism" in an organism or community that the file does not name
Subsystem of GEM-iWP2 (zhanglab/GEM-iWP2), a genome-scale metabolic model of an organism or community that the file does not name. It holds 39 reactions and 39 genes.

1. adenosylhomocysteinase (ADHMCYSSYN), EC 3.3.1.1
   S-Adenosyl-L-homocysteine + H2O => Adenosine + L-Homocysteine  (cytosol)
   Genes: Gap

2. adenylosuccinate synthetase (ADSS), EC 6.3.4.4
   L-Aspartate + GTP + IMP => N6-(1,2-Dicarboxyethyl)-AMP + GDP + 2 H+ + Phosphate  (cytosol)
   Genes: sps_RS04270 or sps_RS25520

3. adenylsuccinate lyase (ADSL1r), EC 4.3.2.2
   N6-(1,2-Dicarboxyethyl)-AMP <=> AMP + Fumarate  (cytosol)
   Genes: sps_RS02730

4. adenylosuccinate lyase (ADSL2r), EC 4.3.2.2
   (S)-2-[5-Amino-1-(5-phospho-D-ribosyl)imidazole-4-carboxamido]succinate <=> 5-Amino-1-(5-Phospho-D-ribosyl)imidazole-4-carboxamide + Fumarate  (cytosol)
   Genes: sps_RS02730

5. phosphoribosylaminoimidazolecarboxamide formyltransferase (AICART), EC 3.5.4.10
   10-Formyltetrahydrofolate + 5-Amino-1-(5-Phospho-D-ribosyl)imidazole-4-carboxamide <=> 5-Formamido-1-(5-phospho-D-ribosyl)imidazole-4-carboxamide + 5,6,7,8-Tetrahydrofolate  (cytosol)
   Genes: sps_RS15675

6. IMP cyclohydrolase (IMPC), EC 3.5.4.10
   H2O + IMP <=> 5-Formamido-1-(5-phospho-D-ribosyl)imidazole-4-carboxamide  (cytosol)
   Genes: sps_RS15675

7. phosphoribosylglycinamide formyltransferase (GARFT), EC 2.1.2.2
   10-Formyltetrahydrofolate + N1-(5-Phospho-D-ribosyl)glycinamide <=> N2-Formyl-N1-(5-phospho-D-ribosyl)glycinamide + H+ + 5,6,7,8-Tetrahydrofolate  (cytosol)
   Genes: sps_RS02450

8. phosphoribosylformylglycinamidine synthase (PRFGS), EC 6.3.5.3
   ATP + N2-Formyl-N1-(5-phospho-D-ribosyl)glycinamide + L-Glutamine + H2O => ADP + 2-(Formamido)-N1-(5-phospho-D-ribosyl)acetamidine + L-Glutamate + 2 H+ + Phosphate  (cytosol)
   Genes: sps_RS18845

9. phosphoribosylaminoimidazole synthetase (PRAIS), EC 6.3.3.1
   ATP + 2-(Formamido)-N1-(5-phospho-D-ribosyl)acetamidine => ADP + 5-amino-1-(5-phospho-D-ribosyl)imidazole + H+ + Phosphate  (cytosol)
   Genes: sps_RS02455

10. phosphoribosylaminoimidazole carboxylase (AIRC2), EC 6.3.4.18
   5-amino-1-(5-phospho-D-ribosyl)imidazole + ATP + Bicarbonate => 5-phosphoribosyl-5-carboxyaminoimidazole + ADP + H+ + Phosphate  (cytosol)
   Genes: Gap

11. phosphoribosylaminoimidazole carboxylase (mutase rxn) (AIRC3), EC 5.4.99.18
   5-amino-1-(5-phospho-D-ribosyl)imidazole-4-carboxylate <=> 5-phosphoribosyl-5-carboxyaminoimidazole  (cytosol)
   Genes: sps_RS20035

12. aspartate carbamoyltransferase (ASPCT), EC 2.1.3.2
   L-Aspartate + Carbamoyl phosphate => N-Carbamoyl-L-aspartate + H+ + Phosphate  (cytosol)
   Genes: sps_RS19130 or sps_RS19135

13. dihydroorotase (DHORTS), EC 3.5.2.3
   (S)-Dihydroorotate + H2O <=> N-Carbamoyl-L-aspartate + H+  (cytosol)
   Genes: sps_RS22305

14. Cytosine deaminase (CSND), EC 3.5.4.1
   Cytosine + H+ + H2O => Ammonium + Uracil  (cytosol)
   Genes: sps_RS06225

15. pseudouridylate synthase (PSUDS), EC 5.4.99.23
   alpha-D-Ribose 5-phosphate + Uracil => H2O + Pseudouridine 5'-phosphate  (cytosol)
   Genes: sps_RS21680 and sps_RS08255 and sps_RS06755 and sps_RS08605

16. uridine hydrolase (URIH), EC 3.2.2.3
   H2O + Uridine <=> D-Ribose + Uracil  (cytosol)
   Genes: sps_RS09820

17. CTP synthase (glutamine) (CTPS2), EC 6.3.4.2
   ATP + L-Glutamine + H2O + UTP => ADP + CTP + L-Glutamate + 2 H+ + Phosphate  (cytosol)
   Genes: sps_RS20255

18. Camp Hydrolase (CampHydrolyase), EC 3.1.4.17
   cAMP + H2O => AMP + H+  (cytosol)
   Genes: sps_RS25130

19. dihydoorotic acid dehydrogenase (quinone8) (DHORD2), EC 1.3.5.2
   (S)-Dihydroorotate + Ubiquinone-8 => Orotate + Ubiquinol-8  (cytosol)
   Genes: sps_RS02920

20. orotate phosphoribosyltransferase (ORPT), EC 2.4.2.10
   Orotidine 5'-phosphate + Diphosphate <=> Orotate + 5-Phospho-alpha-D-ribose 1-diphosphate  (cytosol)
   Genes: sps_RS16305

21. glutamine phosphoribosyldiphosphate amidotransferase (GLUPRT), EC 2.4.2.14
   L-Glutamine + H2O + 5-Phospho-alpha-D-ribose 1-diphosphate => L-Glutamate + Diphosphate + 5-Phospho-beta-D-ribosylamine  (cytosol)
   Genes: sps_RS08585

22. phosphoribosylglycinamide synthetase (PRAGS), EC 6.3.4.13
   ATP + Glycine + 5-Phospho-beta-D-ribosylamine => ADP + N1-(5-Phospho-D-ribosyl)glycinamide + H+ + Phosphate  (cytosol)
   Genes: sps_RS15680

23. dihydroorotate dehydrogenase (DHORD4i), EC 1.3.5.2
   (S)-Dihydroorotate + Menaquinone 7 => Menaquinol 7 + Orotate  (cytosol)
   Genes: sps_RS02920

24. dihydroorotate dehydrogenase (DHORD8), EC 1.3.5.2
   (S)-Dihydroorotate + methylmenaquinone 7 => methymenaquinol 7 + Orotate  (cytosol)
   Genes: sps_RS02920

25. guanosine pentaphosphatase (EPPP2), EC 3.6.1.40
   Guanosine 3'-diphosphate 5'-triphosphate + H2O <=> Guanosine 3',5'-bis(diphosphate) + H+ + Phosphate  (cytosol)
   Genes: sps_RS15105

26. guanosine-3',5'-bis(diphosphate) 3'-diphosphatase (G35DP), EC 2.7.6.5
   Guanosine 3',5'-bis(diphosphate) + H2O => GDP + Diphosphate  (cytosol)
   Genes: sps_RS16365

27. IMP dehydrogenase (IMPD), EC 1.1.1.205
   H2O + IMP + NAD+ => H+ + NADH + Xanthosine 5'-phosphate  (cytosol)
   Genes: sps_RS18865

28. GMP synthase (glutamine-hydrolysing) (GMPS2), EC 6.3.5.2
   ATP + L-Glutamine + H2O + Xanthosine 5'-phosphate => AMP + L-Glutamate + GMP + 2 H+ + Diphosphate  (cytosol)
   Genes: sps_RS25850 and sps_RS18860 and sps_RS18865

29. orotidine-5'-phosphate decarboxylase (OMPDC), EC 4.1.1.23
   H+ + Orotidine 5'-phosphate => CO2 + UMP  (cytosol)
   Genes: sps_RS04025

30. phosphoribosylaminoimidazolesuccinocarboxamide synthase (PRASCS), EC 6.3.2.6
   5-amino-1-(5-phospho-D-ribosyl)imidazole-4-carboxylate + L-Aspartate + ATP <=> (S)-2-[5-Amino-1-(5-phospho-D-ribosyl)imidazole-4-carboxamido]succinate + ADP + H+ + Phosphate  (cytosol)
   Genes: sps_RS06535

31. xanthine dehydrogenase (XAND), EC 1.17.1.4
   H2O + NAD+ + Xanthine <=> H+ + NADH + urate  (cytosol)
   Genes: sps_RS04460

32. Urate Hydroxylase (URHYDROX), EC 1.14.13.112
   H+ + NADH + O2 + urate <=> 5-Hydroxyisourate + H2O + NAD+  (cytosol)
   Genes: sps_RS05485 and sps_RS05480

33. hydroxyisourate hydrolase (HIUH), EC 3.5.2.17
   5-Hydroxyisourate + H2O <=> 5-Hydroxy-2-oxo-4-ureido-2,5-dihydro-1H-imidazole-5-carboxylate  (cytosol)
   Genes: sps_RS05460

34. OHCU Decarboxylase (spontaneous) (5HPUDICDCr)
   5-Hydroxy-2-oxo-4-ureido-2,5-dihydro-1H-imidazole-5-carboxylate => R-Allantoin + CO2  (cytosol)
   Genes: none (spontaneous)

35. Allantoin Racemase (ALLNRAC), EC 5.1.99.3
   R-Allantoin <=> S-Allantoin  (cytosol)
   Genes: Gap

36. Allantoinase (ALLTN), EC 3.5.2.5
   S-Allantoin + H2O <=> Allantoate  (cytosol)
   Genes: sps_RS19520

37. Allantoicase (ALLTC), EC 3.5.3.4
   Allantoate + H2O <=> (S)-Ureidoglycolate + Urea  (cytosol)
   Genes: sps_RS05470

38. Ureidoglycolate lyase (URDGLY), EC 4.3.2.3
   (S)-Ureidoglycolate <=> Glyoxylate + H+ + Urea  (cytosol)
   Genes: sps_RS05455

39. OHCU Decarboxylase (5HPUDICDCs), EC 4.1.1.97
   5-Hydroxy-2-oxo-4-ureido-2,5-dihydro-1H-imidazole-5-carboxylate => S-Allantoin + CO2  (cytosol)
   Genes: sps_RS19515

Genes: sps_RS19515, Gap, sps_RS02730, sps_RS04270, sps_RS25520, sps_RS15675, sps_RS20035, sps_RS05470, sps_RS19520, sps_RS19130, sps_RS19135, sps_RS06225, sps_RS20255, sps_RS25130, sps_RS02920, sps_RS22305, sps_RS15105, sps_RS16365, sps_RS02450, sps_RS08585, sps_RS25850, sps_RS18860, sps_RS18865, sps_RS05460, sps_RS04025, sps_RS16305, sps_RS15680, sps_RS02455, sps_RS06535, sps_RS18845, sps_RS21680, sps_RS08255, sps_RS06755, sps_RS08605, sps_RS05455, sps_RS05485, sps_RS05480, sps_RS09820, sps_RS04460